Streptomycin biosynthesis - Devosia sp. I507
KEGG pathway dei00521
Organism: Devosia sp. I507 (Prokaryotes > Bacteria > Alphaproteobacteria > Devosia)
Projected from a reference pathway through KEGG orthologs, so not all of it need apply to this organism.
Class: Metabolism > Biosynthesis of other secondary metabolites

Streptomycin is an aminocyclitol-aminoglycoside antibiotic produced by Streptomyces griseus. Streptomycin consists of aminocyclitol (streptidine), 6-deoxyhexose (streptose), and N-methyl-L-glucosamine moieties, which are formed by independent biosynthetic pathways. All of the moieties are derived from D-glucose. The streptidine moiety is synthesized via myo-inositol, which is then oxidized at C-1 and transaminated to give scyllo-inosamine. After phosphorylation, the compound is transamidinated by arginine. The same procedure is repeated at the C-3 position. The streptose moiety is made from D-glucose via a dTDP-glucose pathway. The exact biosynthetic route for the N-methyl-L-glucosamine moiety is unknown, though the biosynthetic gene cluster have been proposed.

Reactions
  D-Glucose 1-phosphate <=> D-Glucose 6-phosphate (R08639, EC 5.4.2.2). Catalysed by phosphoglucomutase: C4375_14370.
  1D-myo-Inositol 3-phosphate => myo-Inositol. 1D-myo-Inositol 3-phosphate + H2O <=> myo-Inositol + Orthophosphate (R01187, EC 3.1.3.25). Catalysed by myo-inositol-1(or 4)-monophosphatase: C4375_01950, C4375_02915, C4375_06530, C4375_11275, C4375_12020.
  myo-Inositol => 2,4,6/3,5-Pentahydroxycyclohexanone. myo-Inositol + NAD+ <=> 2,4,6/3,5-Pentahydroxycyclohexanone + NADH + H+ (R01183, EC 1.1.1.18). Catalysed by myo-inositol 2-dehydrogenase / D-chiro-inositol 1-dehydrogenase: iolG (C4375_19200).
